Ubiquinone and other terpenoid-quinone biosynthesis in Geobacter sulfurreducens (strain DL-1 / KN400)
Subsystem of Path2Models BMID000000142315, a genome-scale metabolic model of Geobacter sulfurreducens (strain DL-1 / KN400). It holds 11 reactions and 9 genes.
The model assigns no subsystems; reactions are grouped by the KEGG pathway of their KEGG reaction, so a group may be only a fragment of its pathway. Arrows are two-way because the pipeline did not curate directions.

- H2O + NADP(+) + 2-Polyprenyl-6-hydroxyphenol ⇌ H(+) + dioxygen + 2-Polyprenylphenol + NADPH in the intracellular. 2-polyprenylphenol,NADPH:oxygen oxidoreductase (6-hydroxylating), encoded by KN400_1065. KEGG R08768.
- H(+) + 4-Hydroxy-3-polyprenylbenzoate ⇌ CO(2) + 2-Polyprenylphenol in the intracellular. 4-hydroxy-3-polyprenylbenzoate carboxy-lyase (EC 4.1.1.-), encoded by KN400_0412 or KN400_0415 or KN400_2026. KEGG R04985.
- H(+) + 4-hydroxy-3-octaprenylbenzoate ⇌ CO(2) + 2-octaprenylphenol in the intracellular. 3-octaprenyl-4-hydroxybenzoate carboxy-lyase (EC 4.1.1.-), encoded by KN400_0412 or KN400_0415 or KN400_2026. KEGG R04986.
- 3-(all-trans-octaprenyl)benzene-1,2-diol + H2O + NADP(+) ⇌ H(+) + 2-octaprenylphenol + dioxygen + NADPH in the intracellular. R04987 (EC 1.14.13.-), encoded by KN400_1065. KEGG R04987.
- H(+) + Phylloquinone + S-adenosyl-L-homocysteine ⇌ S-adenosyl-L-methionine + demethylphylloquinone in the intracellular. R06859 (EC 2.1.1.163), encoded by KN400_0848. KEGG R06859.
- H(+) + S-adenosyl-L-homocysteine + Menaquinone ⇌ S-adenosyl-L-methionine + 2-Demethylmenaquinone in the intracellular. S-adenosyl-L-methione:demethylmenaquinone methyltransferase (EC 2.1.1.163), encoded by KN400_0848. KEGG R04993.
- S-adenosyl-L-homocysteine + 2-Polyprenyl-3-methyl-6-methoxy-1,4-benzoquinone ⇌ S-adenosyl-L-methionine + 2-Polyprenyl-6-methoxy-1,4-benzoquinone in the intracellular. R08774 (EC 2.1.1.201), encoded by KN400_0848. KEGG R08774.
- H(+) + S-adenosyl-L-homocysteine + 2-Octaprenyl-3-methyl-6-methoxy-1,4-benzoquinone ⇌ S-adenosyl-L-methionine + 6-methoxy-2-octaprenyl-1,4-benzoquinone in the intracellular. methyltransferase (EC 2.1.1.163, 2.1.1.201), encoded by KN400_0848. KEGG R04990.
- 2-oxoglutarate + L-tyrosine zwitterion ⇌ 3-(4-hydroxyphenyl)pyruvate + L-glutamate in the intracellular. L-tyrosine:2-oxoglutarate aminotransferase (EC 2.6.1.1, 2.6.1.5, 2.6.1.57, 2.6.1.9), encoded by KN400_1039 or KN400_1216 or KN400_3038. KEGG R00734.
- H(+) + diphosphate(3-) + 4-Hydroxy-3-polyprenylbenzoate ⇌ 4-hydroxybenzoate + all-trans-Polyprenyl diphosphate in the intracellular. Polyisopentenylpyrolinate:4-hydroxybenzoate nonaprenyltransferase (EC 2.5.1.-, 2.5.1.39), encoded by KN400_0414. KEGG R05000.
- 4-hydroxybenzoate + all-trans-Octaprenyl diphosphate ⇌ diphosphate(3-) + 4-hydroxy-3-octaprenylbenzoate in the intracellular. all-trans-octaprenyl-diphosphate:4-hydroxybenzoate 3-octaprenyltransferase (EC 2.5.1.-, 2.5.1.39), encoded by KN400_0414. KEGG R05615.

Genes: KN400_1065, KN400_0412, KN400_0415, KN400_2026, KN400_0414, KN400_0848, KN400_1039, KN400_1216, KN400_3038